D-Glutamine and D-glutamate metabolism in Aquifex aeolicus (strain VF5)
Subsystem of Path2Models BMID000000141549, a genome-scale metabolic model of Aquifex aeolicus (strain VF5). It holds 6 reactions and 15 genes.
The model assigns no subsystems; reactions are grouped by the KEGG pathway of their KEGG reaction, so a group may be only a fragment of its pathway. Arrows are two-way because the pipeline did not curate directions.

- H(+) + ADP + phosphate + UDP-N-acetylmuramoyl-L-alanyl-D-glutamate(4-) <=> UDP-N-acetylmuramoyl-L-alaninate(3-) + ATP + D-glutamate in the intracellular. UDP-N-acetylmuramoyl-L-alanine:D-glutamate ligase(ADP-forming) (EC 6.3.2.9), encoded by aq_2075 or MetaCyc_GJBH_1484_MONOMER. KEGG R02783.
- L-glutamate <=> D-glutamate in the intracellular. glutamate racemase (EC 5.1.1.3), encoded by aq_325 or MetaCyc_GJBH_238_MONOMER. KEGG R00260.
- H(+) + UDP-N-acetylmuramoyl-L-alaninate(3-) + ADP + phosphate <=> ATP + L-alanine zwitterion + UDP-N-acetyl-alpha-D-muramate in the intracellular. UDP-N-acetylmuramate:L-alanine ligase (ADP-forming) (EC 6.3.2.8), encoded by aq_1360 or MetaCyc_GJBH_976_MONOMER. KEGG R03193.
- H2O + L-glutamine zwitterion <=> NH4(+) + L-glutamate in the intracellular. L-Glutamine amidohydrolase (EC 1.4.1.13, 1.4.7.1, 3.5.1.2, 3.5.1.38, 4.3.3.6, 6.3.5.4, 6.3.5.5), encoded by aq_111 or MetaCyc_GJBH_832_MONOMER or MetaCyc_GJBH_1119_MONOMER or MetaCyc_GJBH_1477_MONOMER or MetaCyc_GJBH_1501_MONOMER or MetaCyc_GJBH_306_MONOMER. KEGG R00256.
- H2O + NAD(+) + L-glutamate <=> H(+) + NADH(2-) + NH4(+) + 2-oxoglutarate in the intracellular. L-glutamate:NAD+ oxidoreductase (deaminating) (EC 1.4.1.2, 1.4.1.3, 1.4.1.4), encoded by aq_1565 or aq_1969 or aq_2064. KEGG R00243.
- H2O + NADP(+) + L-glutamate <=> H(+) + NH4(+) + 2-oxoglutarate + NADPH in the intracellular. L-Glutamate:NADP+ oxidoreductase (deaminating) (EC 1.4.1.13, 1.4.1.2, 1.4.1.3, 1.4.1.4), encoded by aq_1565 or aq_1969 or aq_2064 or MetaCyc_GJBH_1119_MONOMER or MetaCyc_GJBH_1477_MONOMER. KEGG R00248.

Genes: aq_1360, MetaCyc_GJBH_976_MONOMER, aq_2075, MetaCyc_GJBH_1484_MONOMER, aq_325, MetaCyc_GJBH_238_MONOMER, aq_111, MetaCyc_GJBH_832_MONOMER, MetaCyc_GJBH_1119_MONOMER, MetaCyc_GJBH_1477_MONOMER, MetaCyc_GJBH_1501_MONOMER, MetaCyc_GJBH_306_MONOMER, aq_1565, aq_1969, aq_2064